Automatically generated from KEGG database (eljungqvist/eciGEL): Polyketide sugar unit biosynthesis
Organism: an organism or community that the file does not name
12 reactions and 6 genes.

1. dTDP-3-amino-3,6-dideoxy-alpha-D-glucopyranose:2-oxoglutarate aminotransferase (R06423), EC 2.6.1.89
   2-Oxoglutarate + dTDP-3-amino-3,6-dideoxy-D-glucose + 0.263698 prot_AKU26408.1 => L-Glutamate + 3,6-Dideoxy-3-oxo-dTDP-D-glucose  (cytosol)
   Genes: IB49_08005
   Note: Included by getKEGGModelForOrganism (using HMMs)

2. dTDP-3-amino-3,4,6-trideoxy-D-glucose:2-oxoglutarate aminotransferase (R06426), EC 2.6.1.106
   2-Oxoglutarate + dTDP-3-amino-3,4,6-trideoxy-D-glucose + 0.695294 prot_AKU26408.1 => L-Glutamate + dTDP-3-oxo-4,6-dideoxy-D-glucose  (cytosol)
   Genes: IB49_08005
   Note: Included by getKEGGModelForOrganism (using HMMs)

3. dTDP-D-glucuronate:NAD+ oxidoreductase (decarboxylating) (R11472), EC 1.1.1.-
   NAD+ + dTDP-D-glucuronate + 2.0471 prot_AKU25982.1 => NADH + CO2 + H+ + dTDP-4-oxo-alpha-D-xylose  (cytosol)
   Genes: IB49_05285
   Note: Included by getKEGGModelForOrganism (using HMMs)

4. dTDP-4-oxo-2-deoxy-beta-L-xylose:NADP+ oxidoreductase (R11474), EC 1.1.1.-
   NADP+ + dTDP-4-oxo-2-deoxy-beta-L-xylose + 2.11612 prot_AKU25428.1 => NADPH + H+ + dTDP-4-oxo-2-deoxy-alpha-D-pentos-2-ene  (cytosol)
   Genes: IB49_01780
   Note: Included by getKEGGModelForOrganism (using HMMs)

5. dTDP-6-deoxy-L-talose:NADP+ 4-oxidoreductase (R02776), EC 1.1.1.134, 1.1.1.344
   NADP+ + dTDP-6-deoxy-beta-L-talose + 0.622268 prot_AKU27941.1 => NADPH + H+ + dTDP-4-dehydro-beta-L-rhamnose  (cytosol)
   Genes: IB49_17995
   Note: Included by getKEGGModelForOrganism (using HMMs)

6. dTDP-6-deoxy-L-talose:NADP+ 4-oxidoreductase (reversible) (R02776_REV), EC 1.1.1.134, 1.1.1.344
   NADPH + H+ + dTDP-4-dehydro-beta-L-rhamnose + 0.689946 prot_AKU27941.1 => NADP+ + dTDP-6-deoxy-beta-L-talose  (cytosol)
   Genes: IB49_17995
   Note: Included by getKEGGModelForOrganism (using HMMs)

7. dTDP-6-deoxy-beta-L-talose 4-epimerase (R10279), EC 5.1.3.25
   dTDP-6-deoxy-beta-L-talose + 0.0498293 prot_AKU26579.1 => dTDP-L-rhamnose  (cytosol)
   Genes: IB49_09140
   Note: Included by getKEGGModelForOrganism (using HMMs)

8. dTDP-6-deoxy-beta-L-talose 4-epimerase (reversible) (R10279_REV), EC 5.1.3.25
   dTDP-L-rhamnose + 0.00199588 prot_AKU26579.1 => dTDP-6-deoxy-beta-L-talose  (cytosol)
   Genes: IB49_09140
   Note: Included by getKEGGModelForOrganism (using HMMs)

9. dTDP-4-oxo-2,6-dideoxy-D-glucose:NADP+ 3-oxidoreductase (R05526), EC 1.1.1.384
   NADPH + H+ + dTDP-3,4-dioxo-2,6-dideoxy-D-glucose + 0.0148626 prot_AKU25369.1 => NADP+ + dTDP-4-oxo-2,6-dideoxy-D-glucose  (cytosol)
   Genes: IB49_01385
   Note: Included by getKEGGModelForOrganism (using HMMs)

10. dTDP-4-oxo-2,6-dideoxy-D-glucose:NADP+ 3-oxidoreductase (reversible) (R05526_REV), EC 1.1.1.384
   NADP+ + dTDP-4-oxo-2,6-dideoxy-D-glucose + 0.615082 prot_AKU25369.1 => NADPH + H+ + dTDP-3,4-dioxo-2,6-dideoxy-D-glucose  (cytosol)
   Genes: IB49_01385
   Note: Included by getKEGGModelForOrganism (using HMMs)

11. dTDP-4-oxo-2,6-dideoxy-D-allose:NADP+ 3-oxidoreductase (R11051), EC 1.1.1.-
   NADPH + H+ + dTDP-3,4-dioxo-2,6-dideoxy-D-glucose + 1.44704 prot_AKU25428.1 => NADP+ + dTDP-4-oxo-2,6-dideoxy-D-allose  (cytosol)
   Genes: IB49_01780
   Note: Included by getKEGGModelForOrganism (using HMMs)

12. dTDP-4-oxo-2,6-dideoxy-D-allose:NADP+ 3-oxidoreductase (reversible) (R11051_REV), EC 1.1.1.-
   NADP+ + dTDP-4-oxo-2,6-dideoxy-D-allose + 1.81101 prot_AKU25428.1 => NADPH + H+ + dTDP-3,4-dioxo-2,6-dideoxy-D-glucose  (cytosol)
   Genes: IB49_01780
   Note: Included by getKEGGModelForOrganism (using HMMs)